Microbial metabolism in diverse environments - Campylobacter jejuni subsp. jejuni PT14
KEGG pathway cjp01120
Organism: Campylobacter jejuni subsp. jejuni PT14 (Prokaryotes > Bacteria > Campylobacterota > Campylobacter)
Projected from a reference pathway through KEGG orthologs, so not all of it need apply to this organism.
Class: Pathway map

Pentose phosphate pathway, non-oxidative phase, fructose-6P => ribose-5P (module M00007, complete in this genome)
Step 1: D-Fructose 6-phosphate + D-Glyceraldehyde 3-phosphate <=> D-Erythrose 4-phosphate + D-Xylulose 5-phosphate (R01067, EC 2.2.1.1). Catalysed by transketolase: A911_07925.
Step 2: D-Erythrose 4-phosphate + D-Fructose 6-phosphate <=> Sedoheptulose 7-phosphate + D-Glyceraldehyde 3-phosphate. Sedoheptulose 7-phosphate + D-Glyceraldehyde 3-phosphate <=> D-Erythrose 4-phosphate + D-Fructose 6-phosphate (R08575, EC 2.2.1.2). Catalysed by transaldolase: A911_01355.
Step 3: Sedoheptulose 7-phosphate + D-Glyceraldehyde 3-phosphate <=> D-Ribose 5-phosphate + D-Xylulose 5-phosphate (R01641, EC 2.2.1.1). Catalysed by transketolase: A911_07925.
Step 4: D-Xylulose 5-phosphate <=> D-Ribulose 5-phosphate. D-Ribulose 5-phosphate <=> D-Xylulose 5-phosphate (R01529, EC 5.1.3.1). Catalysed by ribulose-phosphate 3-epimerase: A911_02200.
Step 5: D-Ribulose 5-phosphate <=> D-Ribose 5-phosphate. D-Ribose 5-phosphate <=> D-Ribulose 5-phosphate (R01056, EC 5.3.1.6). Catalysed by ribose 5-phosphate isomerase B: A911_04470.

Dissimilatory nitrate reduction, nitrate => ammonia (module M00530, complete in this genome)
Step 1: Nitrate => Nitrite. Nitrite + Acceptor + H2O <=> Nitrate + Reduced acceptor (R00798, EC 1.7.99.-). Catalysed by nitrate reductase (cytochrome): A911_03780; nitrate reductase (cytochrome), electron transfer subunit: A911_03795. Alternatively: 2 Ferrocytochrome + Nitrate <=> 2 Ferricytochrome + Nitrite + H2O (R03071, EC 1.9.6.1). Catalysed by nitrate reductase (cytochrome): A911_03780.
Step 2: Nitrite <=> Ammonia. Ammonia + 2 H2O + 6 Ferricytochrome c <=> Nitrite + 6 Ferrocytochrome c + 6 H+ (R05712, EC 1.7.2.2). Catalysed by nitrite reductase (cytochrome c-552): A911_06595; cytochrome c nitrite reductase small subunit: A911_06600.

Phosphate acetyltransferase-acetate kinase pathway, acetyl-CoA => acetate (module M00579, complete in this genome)
Step 1: Acetyl-CoA <=> Acetyl phosphate. Acetyl-CoA + Orthophosphate <=> CoA + Acetyl phosphate (R00230, EC 2.3.1.8). Catalysed by phosphate acetyltransferase: A911_03350.
Step 2: Acetyl phosphate <=> Acetate. ATP + Acetate <=> ADP + Acetyl phosphate (R00315, EC 2.7.2.1). Catalysed by acetate kinase: A911_03355.

Reductive citrate cycle (Arnon-Buchanan cycle) (module M00173, partly present)
Step 1: Acetyl-CoA <=> Pyruvate. 2 Reduced ferredoxin + Acetyl-CoA + CO2 + 2 H+ <=> 2 Oxidized ferredoxin + Pyruvate + CoA (R01196, EC 1.2.7.1, 1.2.7.11). Catalysed by 2-oxoglutarate/2-oxoacid ferredoxin oxidoreductase subunit alpha: oorA (A911_02610); 2-oxoglutarate/2-oxoacid ferredoxin oxidoreductase subunit beta: oorB (A911_02615); pyruvate-ferredoxin/flavodoxin oxidoreductase: A911_07110. Alternatively: Pyruvate + CoA + Oxidized flavodoxin <=> Acetyl-CoA + CO2 + Reduced flavodoxin (R10866, EC 1.2.8.1). Catalysed by pyruvate-ferredoxin/flavodoxin oxidoreductase: A911_07110.
Step 2: Pyruvate <=> Phosphoenolpyruvate. Reaction R00199 or R00206. No gene is listed for this step.
Step 3: Phosphoenolpyruvate <=> Oxaloacetate. Reaction R00345. No gene is listed for this step.
* Alternative to steps 2-3: Pyruvate <=> Oxaloacetate. ATP + Pyruvate + HCO3- <=> ADP + Orthophosphate + Oxaloacetate (R00344, EC 6.4.1.1). Catalysed by pyruvate carboxylase subunit A: A911_05010; pyruvate carboxylase subunit B: A911_04510.
Step 4: Oxaloacetate <=> (S)-Malate. (S)-Malate + NAD+ <=> Oxaloacetate + NADH + H+ (R00342, EC 1.1.1.37). Catalysed by malate dehydrogenase: A911_02590.
Step 5: (S)-Malate <=> Fumarate. (S)-Malate <=> Fumarate + H2O (R01082, EC 4.2.1.2). Catalysed by fumarate hydratase, class II: fumC (A911_06625).
Step 6: Fumarate <=> Succinate. Quinone + Succinate <=> Hydroquinone + Fumarate (R02164, EC 1.3.5.1). Catalysed by succinate dehydrogenase flavoprotein subunit: A911_01990; succinate dehydrogenase iron-sulfur subunit: A911_02135; succinate dehydrogenase cytochrome b subunit: A911_02140; succinate dehydrogenase iron-sulfur subunit: frdB (A911_01995); succinate dehydrogenase subunit C: A911_01985.
Step 7: Succinate <=> Succinyl-CoA. ATP + Succinate + CoA <=> ADP + Orthophosphate + Succinyl-CoA (R00405, EC 6.2.1.5). Catalysed by succinyl-CoA synthetase alpha subunit: A911_02600; succinyl-CoA synthetase beta subunit: sucC (A911_02595).
Step 8: Succinyl-CoA <=> 2-Oxoglutarate. 2 Reduced ferredoxin + Succinyl-CoA + CO2 + 2 H+ <=> 2 Oxidized ferredoxin + 2-Oxoglutarate + CoA (R01197, EC 1.2.7.11, 1.2.7.3). Catalysed by 2-oxoglutarate/2-oxoacid ferredoxin oxidoreductase subunit alpha: oorA; 2-oxoglutarate/2-oxoacid ferredoxin oxidoreductase subunit beta: oorB; 2-oxoglutarate ferredoxin oxidoreductase subunit delta: oorD (A911_02605); 2-oxoglutarate ferredoxin oxidoreductase subunit gamma: oorC (A911_02620).
Step 9: 2-Oxoglutarate <=> Isocitrate. Isocitrate + NADP+ <=> 2-Oxoglutarate + CO2 + NADPH + H+ (R00267, EC 1.1.1.42). Catalysed by isocitrate dehydrogenase: A911_02585.
Step 10: Isocitrate <=> cis-Aconitate. Isocitrate <=> cis-Aconitate + H2O (R01900, EC 4.2.1.3). Catalysed by aconitate hydratase 2 / 2-methylisocitrate dehydratase: A911_04050.
Step 11: cis-Aconitate <=> Citrate. Citrate <=> cis-Aconitate + H2O (R01325, EC 4.2.1.3). Catalysed by aconitate hydratase 2 / 2-methylisocitrate dehydratase: A911_04050.
Step 12: Citrate <=> (3S)-Citryl-CoA. Reaction R01322. No gene is listed for this step.
Step 13: (3S)-Citryl-CoA <=> Oxaloacetate + Acetyl-CoA. Reaction R00354. No gene is listed for this step.

Reductive pentose phosphate cycle (Calvin cycle) (module M00165, partly present)
Step 1: CO2 + D-Ribulose 1,5-bisphosphate <=> 3-Phospho-D-glycerate. Reaction R00024. No gene is listed for this step.
Step 2: 3-Phospho-D-glycerate <=> 3-Phospho-D-glyceroyl phosphate. ATP + 3-Phospho-D-glycerate <=> ADP + 3-Phospho-D-glyceroyl phosphate (R01512, EC 2.7.2.3). Catalysed by phosphoglycerate kinase: pgk (A911_06820).
Step 3: 3-Phospho-D-glyceroyl phosphate <=> D-Glyceraldehyde 3-phosphate. D-Glyceraldehyde 3-phosphate + Orthophosphate + NAD+ <=> 3-Phospho-D-glyceroyl phosphate + NADH + H+ (R01061, EC 1.2.1.12). Catalysed by glyceraldehyde 3-phosphate dehydrogenase (phosphorylating): A911_06825.
Step 4: D-Glyceraldehyde 3-phosphate <=> Glycerone phosphate (R01015, EC 5.3.1.1). Catalysed by triosephosphate isomerase (TIM): tpiA (A911_06815).
Step 5: D-Glyceraldehyde 3-phosphate + Glycerone phosphate <=> D-Fructose 1,6-bisphosphate. D-Fructose 1,6-bisphosphate <=> Glycerone phosphate + D-Glyceraldehyde 3-phosphate (R01068, EC 4.1.2.13). Catalysed by fructose-bisphosphate aldolase, class II: A911_02915.
Step 6: D-Fructose 1,6-bisphosphate <=> D-Fructose 6-phosphate. D-Fructose 1,6-bisphosphate + H2O <=> D-Fructose 6-phosphate + Orthophosphate (R00762, EC 3.1.3.11). Catalysed by fructose-1,6-bisphosphatase I: A911_04075.
Step 7: D-Fructose 6-phosphate + D-Glyceraldehyde 3-phosphate <=> D-Erythrose 4-phosphate + D-Xylulose 5-phosphate. Reaction R01067 (A911_07925), as in step 1 of module M00007.
Step 8: D-Erythrose 4-phosphate + Glycerone phosphate <=> Sedoheptulose 1,7-bisphosphate. Sedoheptulose 1,7-bisphosphate <=> Glycerone phosphate + D-Erythrose 4-phosphate (R01829, EC 4.1.2.13). Catalysed by fructose-bisphosphate aldolase, class II: A911_02915.
Step 9: From the product of step 7: D-Erythrose 4-phosphate + D-Fructose 6-phosphate <=> Sedoheptulose 7-phosphate + D-Glyceraldehyde 3-phosphate. Reaction R08575 (A911_01355), as in step 2 of module M00007.
Step 10: From the product of step 8: Sedoheptulose 1,7-bisphosphate <=> Sedoheptulose 7-phosphate. Reaction R01845. No gene is listed for this step.
Step 11: Sedoheptulose 7-phosphate + D-Glyceraldehyde 3-phosphate <=> D-Ribose 5-phosphate + D-Xylulose 5-phosphate. Reaction R01641 (A911_07925), as in step 3 of module M00007.
Step 12: D-Ribose 5-phosphate <=> D-Ribulose 5-phosphate. Reaction R01056 (A911_04470), as in step 5 of module M00007.
Step 13: From the product of step 11: D-Xylulose 5-phosphate <=> D-Ribulose 5-phosphate. Reaction R01529 (A911_02200), as in step 4 of module M00007.
Step 14: D-Ribulose 5-phosphate <=> D-Ribulose 1,5-bisphosphate. Reaction R01523. No gene is listed for this step.

Pentose phosphate pathway (Pentose phosphate cycle) (module M00004, partly present)
Step 1: beta-D-Glucose 6-phosphate <=> D-Glucono-1,5-lactone 6-phosphate. Reaction R02736 or R10907. No gene is listed for this step.
Step 2: D-Glucono-1,5-lactone 6-phosphate <=> 6-Phospho-D-gluconate. Reaction R02035. No gene is listed for this step.
Step 3: 6-Phospho-D-gluconate <=> D-Ribulose 5-phosphate. Reaction R01528 or R10221. No gene is listed for this step.
Step 4: D-Ribulose 5-phosphate <=> D-Xylulose 5-phosphate. Reaction R01529 (A911_02200), as in step 4 of module M00007.
Step 5: From the product of step 3: D-Ribulose 5-phosphate <=> D-Ribose 5-phosphate. Reaction R01056 (A911_04470), as in step 5 of module M00007.
Step 6: D-Ribose 5-phosphate + D-Xylulose 5-phosphate <=> Sedoheptulose 7-phosphate + D-Glyceraldehyde 3-phosphate. Reaction R01641 (A911_07925), as in step 3 of module M00007.
Step 7: Sedoheptulose 7-phosphate + D-Glyceraldehyde 3-phosphate <=> D-Erythrose 4-phosphate + D-Fructose 6-phosphate. Reaction R08575 (A911_01355), as in step 2 of module M00007.
Step 8: D-Erythrose 4-phosphate + D-Xylulose 5-phosphate <=> D-Fructose 6-phosphate + D-Glyceraldehyde 3-phosphate. Reaction R01067 (A911_07925), as in step 1 of module M00007.
Step 9: D-Fructose 6-phosphate <=> alpha-D-Glucose 6-phosphate. alpha-D-Glucose 6-phosphate <=> D-Fructose 6-phosphate (R13199, EC 5.3.1.9). Catalysed by glucose-6-phosphate isomerase: A911_07390.
Step 10: alpha-D-Glucose 6-phosphate <=> beta-D-Glucose 6-phosphate (R02739, EC 5.3.1.9). Catalysed by glucose-6-phosphate isomerase: A911_07390.

Further reactions
* Acetyl-CoA <=> Malonyl-CoA. ATP + Acetyl-CoA + HCO3- <=> ADP + Orthophosphate + Malonyl-CoA (R00742, EC 6.4.1.2). Catalysed by acetyl-CoA carboxylase, biotin carboxylase subunit: A911_06265; acetyl-CoA carboxylase carboxyl transferase subunit alpha: A911_02160; acetyl-CoA carboxylase carboxyl transferase subunit beta: A911_00610; acetyl-CoA carboxylase biotin carboxyl carrier protein: A911_06270.
* 2-Hydroxymuconate <=> gamma-Oxalocrotonate (R03966, EC 5.3.2.6). Catalysed by 4-oxalocrotonate tautomerase: A911_01305.
* 2-Hydroxy-5-methyl-cis,cis-muconate <=> 2-Oxo-5-methyl-cis-muconate (R05389, EC 5.3.2.6). Catalysed by 4-oxalocrotonate tautomerase: A911_01305.
* Oxaloacetate + Acetyl-CoA <=> Citrate. Citrate + CoA <=> Acetyl-CoA + H2O + Oxaloacetate (R00351, EC 2.3.3.1). Catalysed by citrate synthase: A911_08105.
* Isocitrate <=> Oxalosuccinate. Isocitrate + NADP+ <=> Oxalosuccinate + NADPH + H+ (R01899, EC 1.1.1.42). Catalysed by isocitrate dehydrogenase: A911_02585.
* Oxalosuccinate <=> 2-Oxoglutarate. Oxalosuccinate <=> 2-Oxoglutarate + CO2 (R00268, EC 1.1.1.42). Catalysed by isocitrate dehydrogenase: A911_02585.
* 2-Oxoglutarate <=> L-Glutamate. L-Glutamate + NADP+ + H2O <=> 2-Oxoglutarate + Ammonia + NADPH + H+ (R00248, EC 1.4.1.13). Catalysed by glutamate synthase (NADPH) large chain: A911_00035; glutamate synthase (NADPH) small chain: gltD (A911_00040).
* L-Lysine <=> D-Lysine (R00460, EC 5.1.1.10). Catalysed by amino-acid racemase: A911_00400.
* Glycine <=> L-Serine. 5,10-Methylenetetrahydrofolate + Glycine + H2O <=> Tetrahydrofolate + L-Serine (R00945, EC 2.1.2.1). Catalysed by glycine hydroxymethyltransferase: A911_01955.
* 2-Phospho-D-glycerate <=> Phosphoenolpyruvate. 2-Phospho-D-glycerate <=> Phosphoenolpyruvate + H2O (R00658, EC 4.2.1.11). Catalysed by enolase 1/2/3: eno (A911_08055).
* Acetate <=> Acetyl-CoA. ATP + Acetate + CoA <=> AMP + Diphosphate + Acetyl-CoA (R00235, EC 6.2.1.1). Catalysed by acetyl-CoA synthetase: A911_07400.
* 10-Formyltetrahydrofolate <=> 5,10-Methenyltetrahydrofolate. 5,10-Methenyltetrahydrofolate + H2O <=> 10-Formyltetrahydrofolate + H+ (R01655, EC 3.5.4.9). Catalysed by methylenetetrahydrofolate dehydrogenase (NADP+) / methenyltetrahydrofolate cyclohydrolase: A911_04150.
* 5,10-Methenyltetrahydrofolate <=> 5,10-Methylenetetrahydrofolate. 5,10-Methylenetetrahydrofolate + NADP+ <=> 5,10-Methenyltetrahydrofolate + NADPH (R01220, EC 1.5.1.5). Catalysed by methylenetetrahydrofolate dehydrogenase (NADP+) / methenyltetrahydrofolate cyclohydrolase: A911_04150.
* 5,10-Methylenetetrahydrofolate <=> 5-Methyltetrahydrofolate. 5-Methyltetrahydrofolate + NAD+ <=> 5,10-Methylenetetrahydrofolate + NADH + H+ (R07168, EC 1.5.1.54). Catalysed by methylenetetrahydrofolate reductase (NADH): A911_05830.
* (2R)-3-Sulfolactate <=> 3-Sulfopyruvate. (2R)-3-Sulfolactate + NAD+ <=> 3-Sulfopyruvate + NADH + H+ (R07136, EC 1.1.1.37). Catalysed by malate dehydrogenase: A911_02590.
* L-Aspartate <=> 4-Phospho-L-aspartate. ATP + L-Aspartate <=> ADP + 4-Phospho-L-aspartate (R00480, EC 2.7.2.4). Catalysed by aspartate kinase: A911_02840.
* 4-Phospho-L-aspartate <=> L-Aspartate 4-semialdehyde. L-Aspartate 4-semialdehyde + Orthophosphate + NADP+ <=> 4-Phospho-L-aspartate + NADPH + H+ (R02291, EC 1.2.1.11). Catalysed by aspartate-semialdehyde dehydrogenase: A911_04940.
* D-Altronate <=> 2-Dehydro-3-deoxy-D-gluconate. D-Altronate <=> 2-Dehydro-3-deoxy-D-gluconate + H2O (R01540, EC 4.2.1.7). Catalysed by altronate dehydratase small subunit: A911_02355; altronate dehydratase large subunit: A911_02360.
* Oxaloacetate <=> Phosphoenolpyruvate. ATP + Oxaloacetate <=> ADP + Phosphoenolpyruvate + CO2 (R00341, EC 4.1.1.49). Catalysed by phosphoenolpyruvate carboxykinase (ATP): A911_04505.
* (S)-Malate <=> Pyruvate + CO2. (S)-Malate + NADP+ <=> Pyruvate + CO2 + NADPH + H+ (R00216, EC 1.1.1.40). Catalysed by malate dehydrogenase (oxaloacetate-decarboxylating)(NADP+): A911_06250.
* Sulfate <=> Adenylyl sulfate. ATP + Sulfate <=> Diphosphate + Adenylyl sulfate (R00529, EC 2.7.7.4). Catalysed by sulfate adenylyltransferase: A911_07745.
* Thiosulfate <=> Tetrathionate. 2 Thiosulfate + 2 Ferricytochrome c <=> Tetrathionate + 2 Ferrocytochrome c (R00029, EC 1.8.2.2). Catalysed by thiosulfate dehydrogenase: A911_04235, A911_04240.
* (Z)-But-2-ene-1,2,3-tricarboxylate <=> (2S,3R)-3-Hydroxybutane-1,2,3-tricarboxylate. (2S,3R)-3-Hydroxybutane-1,2,3-tricarboxylate <=> (Z)-But-2-ene-1,2,3-tricarboxylate + H2O (R04425, EC 4.2.1.99). Catalysed by aconitate hydratase 2 / 2-methylisocitrate dehydratase: A911_04050.
* (S)-Malate <=> Oxaloacetate. (S)-Malate + Quinone <=> Oxaloacetate + Hydroquinone (R00361, EC 1.1.5.4). Catalysed by malate dehydrogenase (quinone): A911_01910.
* Glycolaldehyde <=> Glycolate. Glycolaldehyde + NAD+ + H2O <=> Glycolate + NADH + H+ (R01333, EC 1.2.1.21). Catalysed by lactaldehyde dehydrogenase / glycolaldehyde dehydrogenase: A911_02395.
* Glycolate <=> Glyoxylate. Glycolate + Oxygen <=> Glyoxylate + Hydrogen peroxide (R00475, EC 1.1.3.15). Catalysed by glycolate dehydrogenase FAD-linked subunit: A911_05885; glycolate dehydrogenase iron-sulfur subunit: A911_04780.
* Glycolate <=> Glyoxylate. Glycolate + Acceptor <=> Glyoxylate + Reduced acceptor (R00476, EC 1.1.99.14). Catalysed by glycolate dehydrogenase FAD-linked subunit: A911_05885; glycolate dehydrogenase iron-sulfur subunit: A911_04780.
* Pyruvate <=> Phosphoenolpyruvate. ATP + Pyruvate <=> ADP + Phosphoenolpyruvate (R00200, EC 2.7.1.40). Catalysed by pyruvate kinase: A911_01905.
* L-Glutamate <=> L-Glutamine. 2 L-Glutamate + NADP+ <=> L-Glutamine + 2-Oxoglutarate + NADPH + H+ (R00114, EC 1.4.1.13). Catalysed by glutamate synthase (NADPH) large chain: A911_00035; glutamate synthase (NADPH) small chain: gltD.
* L-Glutamate <=> L-Glutamyl-tRNA(Glu). tRNA(Glu) + L-Glutamate + ATP <=> L-Glutamyl-tRNA(Glu) + Diphosphate + AMP (R05578, EC 6.1.1.17). Catalysed by glutamyl-tRNA synthetase: A911_04100, gltX (A911_06255).
* L-Glutamyl-tRNA(Glu) <=> (S)-4-Amino-5-oxopentanoate. L-Glutamyl-tRNA(Glu) + NADPH + H+ <=> (S)-4-Amino-5-oxopentanoate + tRNA(Glu) + NADP+ (R04109, EC 1.2.1.70). Catalysed by glutamyl-tRNA reductase: hemA (A911_02640).
* (S)-4-Amino-5-oxopentanoate <=> 5-Aminolevulinate. 5-Aminolevulinate <=> (S)-4-Amino-5-oxopentanoate (R02272, EC 5.4.3.8). Catalysed by glutamate-1-semialdehyde 2,1-aminomutase: A911_04140.
* 5-Aminolevulinate <=> Porphobilinogen. 2 5-Aminolevulinate <=> Porphobilinogen + 2 H2O (R00036, EC 4.2.1.24). Catalysed by porphobilinogen synthase: A911_04800.
* Porphobilinogen <=> Hydroxymethylbilane. 4 Porphobilinogen + H2O <=> Hydroxymethylbilane + 4 Ammonia (R00084, EC 2.5.1.61). Catalysed by hydroxymethylbilane synthase: hemC (A911_02655).
* Hydroxymethylbilane <=> Uroporphyrinogen III. Hydroxymethylbilane <=> Uroporphyrinogen III + H2O (R03165, EC 4.2.1.75). Catalysed by uroporphyrinogen-III synthase: hemD (A911_05225).
* 3-Phospho-D-glycerate <=> 3-Phosphonooxypyruvate. 3-Phospho-D-glycerate + NAD+ <=> 3-Phosphonooxypyruvate + NADH + H+ (R01513, EC 1.1.1.95). Catalysed by D-3-phosphoglycerate dehydrogenase / 2-oxoglutarate reductase: A911_04305.
* D-Ribose 5-phosphate <=> 5-Phospho-alpha-D-ribose 1-diphosphate. ATP + D-Ribose 5-phosphate <=> AMP + 5-Phospho-alpha-D-ribose 1-diphosphate (R01049, EC 2.7.6.1). Catalysed by ribose-phosphate pyrophosphokinase: A911_04435.
* L-Serine <=> O-Acetyl-L-serine. L-Serine + Acetyl-CoA <=> O-Acetyl-L-serine + CoA (R00586, EC 2.3.1.30). Catalysed by serine O-acetyltransferase: A911_03695.
* Hydrogen sulfide + O-Acetyl-L-serine <=> Acetate + L-Cysteine. O-Acetyl-L-serine + Hydrogen sulfide <=> L-Cysteine + Acetate (R00897, EC 2.5.1.47). Catalysed by cysteine synthase: A911_04405.
* L-Serine <=> 5,10-Methylenetetrahydromethanopterin. L-Serine + 5,6,7,8-Tetrahydromethanopterin <=> 5,10-Methylenetetrahydromethanopterin + Glycine + H2O (R09099, EC 2.1.2.1). Catalysed by glycine hydroxymethyltransferase: A911_01955.
* 2-Phospho-D-glycerate <=> 3-Phospho-D-glycerate (R01518, EC 5.4.2.12). Catalysed by 2,3-bisphosphoglycerate-independent phosphoglycerate mutase: A911_02115.
* alpha-D-Glucose 6-phosphate <=> beta-D-Fructose 6-phosphate (R02740, EC 5.3.1.9). Catalysed by glucose-6-phosphate isomerase: A911_07390.
* 4-Hydroxybenzoate <=> Phenol. 4-Hydroxybenzoate <=> Phenol + CO2 (R01238, EC 4.1.1.61). Catalysed by flavin prenyltransferase: A911_03720.
* Formate <=> CO2. Formate + NAD+ <=> H+ + CO2 + NADH (R00519, EC 1.17.1.9). Catalysed by formate dehydrogenase major subunit: A911_07280, A911_07285; formate dehydrogenase iron-sulfur subunit: A911_07275; formate dehydrogenase subunit gamma: A911_07270.
* D-Gluconic acid <=> 2-Keto-D-gluconic acid. D-Gluconic acid + FAD <=> 2-Keto-D-gluconic acid + FADH2 (R01741, EC 1.1.99.3). Catalysed by gluconate 2-dehydrogenase alpha chain: A911_02020; gluconate 2-dehydrogenase gamma chain: A911_02015.
* L-Aspartate 4-semialdehyde <=> (2S,4S)-4-Hydroxy-2,3,4,5-tetrahydrodipicolinate. L-Aspartate 4-semialdehyde + Pyruvate <=> (2S,4S)-4-Hydroxy-2,3,4,5-tetrahydrodipicolinate + H2O (R10147, EC 4.3.3.7). Catalysed by 4-hydroxy-tetrahydrodipicolinate synthase: A911_03910.
* 5-Hydroxyisourate <=> 5-Hydroxy-2-oxo-4-ureido-2,5-dihydro-1H-imidazole-5-carboxylate. 5-Hydroxyisourate + H2O <=> 5-Hydroxy-2-oxo-4-ureido-2,5-dihydro-1H-imidazole-5-carboxylate (R06601, EC 3.5.2.17). Catalysed by 5-hydroxyisourate hydrolase: A911_03490.
* Ammonia <=> L-Glutamine. ATP + L-Glutamate + Ammonia <=> ADP + Orthophosphate + L-Glutamine (R00253, EC 6.3.1.2). Catalysed by glutamine synthetase: A911_03410.
* 3'-Phosphoadenylyl sulfate <=> Adenylyl sulfate. 3'-Phosphoadenylyl sulfate + H2O <=> Adenylyl sulfate + Orthophosphate (R00508, EC 3.1.3.7). Catalysed by 3'(2'), 5'-bisphosphate nucleotidase: A911_08100.
* D-Glucose 1-phosphate <=> UDP-glucose. UTP + D-Glucose 1-phosphate <=> Diphosphate + UDP-glucose (R00289, EC 2.7.7.9). Catalysed by UTP--glucose-1-phosphate uridylyltransferase: A911_07395.
* O-Phospho-L-serine <=> L-Serine. O-Phospho-L-serine + H2O <=> L-Serine + Orthophosphate (R00582, EC 3.1.3.3). Catalysed by phosphoserine phosphatase: A911_01360.
* Ethanol <=> Acetaldehyde. Ethanol + NADP+ <=> Acetaldehyde + NADPH + H+ (R00746, EC 1.1.1.2). Catalysed by alcohol dehydrogenase (NADP+): A911_07455.
* D-Fructose 1-phosphate <=> Glycerone phosphate. D-Fructose 1-phosphate <=> Glycerone phosphate + D-Glyceraldehyde (R02568, EC 4.1.2.13). Catalysed by fructose-bisphosphate aldolase, class II: A911_02915.
* D-Glucose 1-phosphate <=> alpha-D-Glucose 6-phosphate (R00959, EC 5.4.2.2). Catalysed by phosphomannomutase / phosphoglucomutase: A911_06845.
* L-Homoserine <=> O-Phospho-L-homoserine. ATP + L-Homoserine <=> ADP + O-Phospho-L-homoserine (R01771, EC 2.7.1.39). Catalysed by homoserine kinase: A911_00645.
* O-Phospho-L-homoserine <=> L-Threonine. O-Phospho-L-homoserine + H2O <=> L-Threonine + Orthophosphate (R01466, EC 4.2.3.1). Catalysed by threonine synthase: A911_03940.
* L-Homoserine <=> L-Aspartate 4-semialdehyde. L-Homoserine + NAD+ <=> L-Aspartate 4-semialdehyde + NADH + H+ (R01773, EC 1.1.1.3). Catalysed by homoserine dehydrogenase: A911_00720.
* L-Homoserine <=> L-Aspartate 4-semialdehyde. L-Homoserine + NADP+ <=> L-Aspartate 4-semialdehyde + NADPH + H+ (R01775, EC 1.1.1.3). Catalysed by homoserine dehydrogenase: A911_00720.
* L-Homoserine <=> O-Succinyl-L-homoserine. Succinyl-CoA + L-Homoserine <=> CoA + O-Succinyl-L-homoserine (R01777, EC 2.3.1.46). Catalysed by homoserine O-succinyltransferase/O-acetyltransferase: A911_08310.
* (S)-Lactaldehyde <=> (S)-Lactate. (S)-Lactaldehyde + NAD+ + H2O <=> (S)-Lactate + NADH + H+ (R01446, EC 1.2.1.22). Catalysed by lactaldehyde dehydrogenase / glycolaldehyde dehydrogenase: A911_02395.
* (S)-Lactate <=> Pyruvate. (S)-Lactate + NAD+ <=> Pyruvate + NADH + H+ (R00703, EC 1.1.1.27). Catalysed by L-lactate dehydrogenase: A911_05655.
* Trimethylamine N-oxide <=> Trimethylamine. Trimethylamine + 2 Ferricytochrome c + H2O <=> Trimethylamine N-oxide + 2 Ferrocytochrome c + 2 H+ (R02560, EC 1.7.2.3). Catalysed by trimethylamine-N-oxide reductase (cytochrome c): A911_01275.
* N-Succinyl-LL-2,6-diaminoheptanedioate <=> LL-2,6-Diaminoheptanedioate. N-Succinyl-LL-2,6-diaminoheptanedioate + H2O <=> Succinate + LL-2,6-Diaminoheptanedioate (R02734, EC 3.5.1.18). Catalysed by succinyl-diaminopimelate desuccinylase: A911_05070.
* LL-2,6-Diaminoheptanedioate <=> meso-2,6-Diaminoheptanedioate (R02735, EC 5.1.1.7). Catalysed by diaminopimelate epimerase: dapF (A911_07370).
* meso-2,6-Diaminoheptanedioate <=> L-Lysine. meso-2,6-Diaminoheptanedioate <=> L-Lysine + CO2 (R00451, EC 4.1.1.20). Catalysed by diaminopimelate decarboxylase: A911_01515.
* D-Allose 6-phosphate <=> D-Allulose 6-phosphate (R09030, EC 5.3.1.6). Catalysed by ribose 5-phosphate isomerase B: A911_04470.
* O-Phospho-L-serine <=> 3-Phosphonooxypyruvate. O-Phospho-L-serine + 2-Oxoglutarate <=> 3-Phosphonooxypyruvate + L-Glutamate (R04173, EC 2.6.1.52). Catalysed by phosphoserine aminotransferase: A911_01575.
* 2,3,4,5-Tetrahydrodipicolinate <=> (2S,4S)-4-Hydroxy-2,3,4,5-tetrahydrodipicolinate. 2,3,4,5-Tetrahydrodipicolinate + NAD+ + H2O <=> (2S,4S)-4-Hydroxy-2,3,4,5-tetrahydrodipicolinate + NADH + H+ (R04198, EC 1.17.1.8). Catalysed by 4-hydroxy-tetrahydrodipicolinate reductase: A911_00955.
* 2,3,4,5-Tetrahydrodipicolinate <=> (2S,4S)-4-Hydroxy-2,3,4,5-tetrahydrodipicolinate. 2,3,4,5-Tetrahydrodipicolinate + NADP+ + H2O <=> (2S,4S)-4-Hydroxy-2,3,4,5-tetrahydrodipicolinate + NADPH + H+ (R04199, EC 1.17.1.8). Catalysed by 4-hydroxy-tetrahydrodipicolinate reductase: A911_00955.
* 2,3,4,5-Tetrahydrodipicolinate <=> N-Succinyl-2-L-amino-6-oxoheptanedioate. Succinyl-CoA + 2,3,4,5-Tetrahydrodipicolinate + H2O <=> CoA + N-Succinyl-2-L-amino-6-oxoheptanedioate (R04365, EC 2.3.1.117). Catalysed by 2,3,4,5-tetrahydropyridine-2,6-dicarboxylate N-succinyltransferase: A911_07725.
* N-Succinyl-LL-2,6-diaminoheptanedioate <=> N-Succinyl-2-L-amino-6-oxoheptanedioate. N-Succinyl-LL-2,6-diaminoheptanedioate + 2-Oxoglutarate <=> N-Succinyl-2-L-amino-6-oxoheptanedioate + L-Glutamate (R04475, EC 2.6.1.17). Catalysed by acetylornithine/N-succinyldiaminopimelate aminotransferase: A911_01095.
* Phenylacetonitrile <=> Phenylacetic acid. Phenylacetonitrile + 2 H2O <=> Phenylacetic acid + Ammonia (R07855, EC 3.5.5.1). Catalysed by nitrilase: A911_05110.
* Benzonitrile <=> Benzoate. Benzonitrile + 2 H2O <=> Benzoate + Ammonia (R05591, EC 3.5.5.1). Catalysed by nitrilase: A911_05110.
* 2-Dehydro-3-deoxy-L-fuconate <=> (S)-Lactaldehyde. 2-Dehydro-3-deoxy-L-fuconate <=> Pyruvate + (S)-Lactaldehyde (R13181, EC 4.1.2.64). Catalysed by 2-dehydro-3-deoxy-L-fuconate aldolase: A911_02350.
* beta-L-Fucopyranose <=> L-Fucono-1,5-lactone. beta-L-Fucopyranose + NADP+ <=> L-Fucono-1,5-lactone + NADPH + H+ (R13105, EC 1.1.1.435). Catalysed by L-fucose dehydrogenase: A911_02375.

Modules complete in this genome
* Pentose phosphate pathway, non-oxidative phase, fructose-6P => ribose-5P (M00007)
* Dissimilatory nitrate reduction, nitrate => ammonia (M00530)
* Phosphate acetyltransferase-acetate kinase pathway, acetyl-CoA => acetate (M00579)
